ABC transporters - Rhodococcus sp. WMMA185
KEGG pathway rhw02010
Organism: Rhodococcus sp. WMMA185 (Prokaryotes > Bacteria > Actinomycetota > Rhodococcus)
Derived from the reference map by orthology, which does not show that the pathway is active here.
Class: Environmental Information Processing > Membrane transport

The ATP-binding cassette (ABC) transporters form one of the largest known protein families, and are widespread in bacteria, archaea, and eukaryotes. They couple ATP hydrolysis to active transport of a wide variety of substrates such as ions, sugars, lipids, sterols, peptides, proteins, and drugs. The structure of a prokaryotic ABC transporter usually consists of three components; typically two integral membrane proteins each having six transmembrane segments, two peripheral proteins that bind and hydrolyze ATP, and a periplasmic (or lipoprotein) substrate-binding protein. Many of the genes for the three components form operons as in fact observed in many bacterial and archaeal genomes. On the other hand, in a typical eukaryotic ABC transporter, the membrane spanning protein and the ATP-binding protein are fused, forming a multi-domain protein with the membrane-spanning domain (MSD) and the nucleotide-binding domain (NBD).

Interactions and regulation (reference wiring, genes placed by orthology)
- Sulfate/Thiosulfate is linked to the complex of BFN03_10430 [cysW] + BFN03_10435 [cysU] (relation type not given).
- Orthophosphate is linked to the complex of BFN03_14180 [pstB] + BFN03_14185 [pstA] + BFN03_14190 [pstC] + BFN03_14195 [pstS] (relation type not given).
- Orthophosphoric monoester is linked to the complex of BFN03_19665 [phnC] + BFN03_19660 [phnE] + BFN03_19670 [phnD] (relation type not given).
- Lipopolysaccharide is linked to the complex of BFN03_16880 [wzt] + BFN03_16875 [wzm] (relation type not given).
- Molybdate is linked to the complex of BFN03_18095 [modC] + BFN03_18090 [modB] + BFN03_18085 [modA] (relation type not given).
- L-Cystine is linked to the complex of glnQ + BFN03_12005 [tcyB] + BFN03_11995 [tcyA]/BFN03_12000 [tcyA] (relation type not given).
- L-Glutamate is linked to the complex of BFN03_06215 [gluA] + BFN03_06200 [gluD] + BFN03_06205 [gluC] + BFN03_06210 [gluB]/BFN03_06220 [gluB] (relation type not given).
- Maltose/Maltodextrin is linked to BFN03_18760 [msmX] (relation type not given).
- Betaine/Choline/L-Proline is linked to the complex of BFN03_02865 [opuA] + BFN03_02855 [opuBD] group (BFN03_02855 [opuBD], BFN03_02860 [opuBD], BFN03_10005 [opuBD], BFN03_10015 [opuBD]) + BFN03_02870 [opuC]/BFN03_02875 [opuC]/BFN03_10020 [opuC] (relation type not given).
- Galactose oligosaccharide/Cyclomaltodextrin/Maltodextrin is linked to BFN03_18760 [msmX] (relation type not given).
- L-Valine/L-Leucine/L-Isoleucine is linked to the complex of livF/BFN03_09080 [livF] + BFN03_18290 [livG]/BFN03_09075 [livG] + BFN03_09070 [livM]/BFN03_18285 [livM] + BFN03_18280 [livH]/BFN03_09065 [livH] + BFN03_18275 [livK]/BFN03_09085 [livK] (relation type not given).
- Melibiose/Raffinose/Isomaltotriose is linked to BFN03_18760 [msmX] (relation type not given).
- Mannitol/D-Sorbitol is linked to BFN03_18760 [msmX] (relation type not given).
- Urea is linked to the complex of BFN03_12995 [urtE] + BFN03_12990 [urtD] + BFN03_12985 [urtC] + BFN03_12980 [urtB] + BFN03_12975 [urtA] (relation type not given).
- Sucrose/Maltose/alpha,alpha-Trehalose is linked to BFN03_18760 [msmX] (relation type not given).
- Oligopeptide is linked to the complex of BFN03_16040 [oppF] + BFN03_16045 [oppC] + BFN03_16050 [oppB] + BFN03_16055 [oppA] (relation type not given).
- alpha,alpha-Trehalose/Maltose is linked to the complex of BFN03_18775 [thuG] + BFN03_18770 [thuF] + BFN03_18765 [thuE] (relation type not given).
- Cellobiose is linked to BFN03_18760 [msmX] (relation type not given).
- alpha-1,5-L-Arabinobiose/alpha-1,5-L-Arabinotriose/alpha-1,5-L-Arabinotetraose is linked to BFN03_18760 [msmX] (relation type not given).
- Chitobiose is linked to BFN03_18760 [msmX] (relation type not given).
- Phospholipid is linked to the complex of BFN03_12295 [mlaF] + BFN03_12285 [mlaE] group (BFN03_12285 [mlaE], BFN03_12290 [mlaE], BFN03_14635 [mlaE], BFN03_14640 [mlaE]) + BFN03_12255 [mlaD] group (BFN03_12255 [mlaD], BFN03_12260 [mlaD], BFN03_12270 [mlaD], BFN03_12275 [mlaD], BFN03_14605 [mlaD], BFN03_14610 [mlaD], BFN03_14615 [mlaD], BFN03_14620 [mlaD], BFN03_14625 [mlaD], BFN03_14630 [mlaD], BFN03_12265 [mlaD], BFN03_12280 [mlaD]) (relation type not given).
- Manganese is linked to the complex of BFN03_11870 [mntA] + BFN03_11875 [mntB] + BFN03_11865 [mntC] (relation type not given).
- Coelichelin/Fe-enterobactin is linked to the complex of BFN03_10660 [fagD] + BFN03_07825 [fepD] + BFN03_07815 [fepC] + BFN03_07820 [fepG] (relation type not given).
- D-Glucose/D-Mannose is linked to BFN03_18760 [msmX] (relation type not given).
- D-Xylose is linked to the complex of BFN03_10885 [xylG] + BFN03_10890 [xylH] + BFN03_10880 [xylF] (relation type not given).
- AI-2/D-Ribose/D-Xylose is linked to the complex of BFN03_02995 [rbsC] + BFN03_03000 [rbsB] (relation type not given).
- Biotin is linked to the complex of BFN03_06155 [bioN] + BFN03_06160 [bioM] + BFN03_06165 [bioY] (relation type not given).
- Biotin is linked to BFN03_06165 [bioY] (relation type not given).

Genes
- BFN03_10440: sulfate ABC transporter substrate-binding protein [K23163]
- BFN03_10435: sulfate ABC transporter permease subunit CysT [K02046]
- BFN03_10430: sulfate ABC transporter permease subunit CysW [K02047]
- BFN03_18085: molybdate ABC transporter substrate-binding protein [K02020]
- BFN03_18090: molybdenum ABC transporter permease subunit [K02018]
- BFN03_18095: molybdenum ABC transporter ATP-binding protein [K02017; EC 7.3.2.5]
- BFN03_02870: glycine/betaine ABC transporter substrate-binding protein [K05845]
- BFN03_02875: amino acid ABC transporter substrate-binding protein [K05845]
- BFN03_10020: glycine/betaine ABC transporter substrate-binding protein [K05845]
- BFN03_02855: ABC transporter permease [K05846]
- BFN03_02860: ABC transporter permease [K05846]
- BFN03_10005: ABC transporter permease [K05846]
- BFN03_10015: ABC transporter permease [K05846]
- BFN03_02865: proline/glycine betaine ABC transporter ATP-binding protein [K05847; EC 7.6.2.9]
- BFN03_18760: sugar ABC transporter ATP-binding protein [K10112; EC 7.5.2.-]
- BFN03_18765: ABC transporter substrate-binding protein [K10236]
- BFN03_18770: ABC transporter permease [K10237]
- BFN03_18775: sugar ABC transporter permease [K10238]
- BFN03_12255: mammalian cell entry protein [K02067]
- BFN03_12260: mammalian cell entry protein [K02067]
- BFN03_12270: ABC transporter substrate-binding protein [K02067]
- BFN03_12275: ABC transporter substrate-binding protein [K02067]
- BFN03_14605: virulence factor Mce [K02067]
- BFN03_14610: mammalian cell entry protein [K02067]
- BFN03_14615: mammalian cell entry protein [K02067]
- BFN03_14620: mammalian cell entry protein [K02067]
- BFN03_14625: mammalian cell entry protein [K02067]
- BFN03_14630: Mce family protein [K02067]
- BFN03_12265: mammalian cell entry protein [K02067]
- BFN03_12280: mammalian cell entry protein [K02067]
- BFN03_12285: ABC transporter permease [K02066]
- BFN03_12290: ABC transporter permease [K02066]
- BFN03_14635: ABC transporter permease [K02066]
- BFN03_14640: ABC transporter permease [K02066]
- BFN03_12295: ABC transporter ATP-binding protein [K02065]
- BFN03_03000: ribose ABC transporter substrate-binding protein [K10439]
- BFN03_02995: sugar ABC transporter permease [K10440]
- BFN03_10880: ABC transporter substrate-binding protein [K10543]
- BFN03_10890: ABC transporter permease [K10544]
- BFN03_10885: sugar ABC transporter ATP-binding protein [K10545; EC 7.5.2.10]
- BFN03_14195: phosphate ABC transporter substrate-binding protein PstS [K02040]
- BFN03_14190: phosphate ABC transporter permease subunit PstC [K02037]
- BFN03_14185: phosphate ABC transporter, permease protein PstA [K02038]
- BFN03_14180: phosphate ABC transporter ATP-binding protein [K02036; EC 7.3.2.1]
- BFN03_19670: hypothetical protein [K02044]
- BFN03_19660: phosphonate ABC transporter, permease protein PhnE [K02042]
- BFN03_19665: phosphonate ABC transporter ATP-binding protein [K02041; EC 7.3.2.2]
- BFN03_06210: glutamate-binding protein [K10005]
- BFN03_06220: glutamate-binding protein [K10005]
- BFN03_06205: glutamate ABC transporter permease [K10006]
- BFN03_06200: glutamate ABC transporter permease [K10007]
- BFN03_06215: glutamate ABC transporter ATP-binding protein [K10008; EC 7.4.2.1]
- BFN03_11995: L-cystine-binding protein TcyA [K02424]
- BFN03_12000: L-cystine-binding protein TcyA [K02424]
- BFN03_12005: amino acid ABC transporter permease [K10009]
- glnQ (BFN03_12010): glutamine ABC transporter ATP-binding protein [K10010; EC 7.4.2.1]
- BFN03_18275: ABC transporter substrate-binding protein [K01999]
- BFN03_09085: amino acid ABC transporter substrate-binding protein [K01999]
- BFN03_18280: ABC transporter permease [K01997]
- BFN03_09065: ABC transporter permease [K01997]
- BFN03_09070: branched-chain amino acid ABC transporter permease [K01998]
- BFN03_18285: ABC transporter permease [K01998]
- BFN03_18290: ABC transporter ATP-binding protein [K01995]
- BFN03_09075: ABC transporter ATP-binding protein [K01995]
- BFN03_09080: ABC transporter ATP-binding protein [K01996]
- livF (BFN03_18295): branched-chain amino acid ABC transporter ATP-binding protein [K01996]
- BFN03_12975: urea ABC transporter substrate-binding protein [K11959]
- BFN03_12980: urea ABC transporter permease subunit UrtB [K11960]
- BFN03_12985: urea ABC transporter permease subunit UrtC [K11961]
- BFN03_12990: urea ABC transporter ATP-binding protein UrtD [K11962]
- BFN03_12995: urea ABC transporter ATP-binding subunit UrtE [K11963]
- BFN03_16055: ABC transporter substrate-binding protein [K15580]
- BFN03_16050: ABC transporter permease [K15581]
- BFN03_16045: peptide ABC transporter permease [K15582]
- BFN03_16040: ABC transporter ATP-binding protein [K10823, K15583]
- BFN03_10660: iron siderophore-binding protein [K25286]
- BFN03_07825: iron ABC transporter permease [K23186]
- BFN03_07820: iron ABC transporter [K23187]
- BFN03_07815: ABC transporter [K23188; EC 7.2.2.17, 7.2.2.-]
- BFN03_11865: iron-binding protein [K11601]
- BFN03_11875: hypothetical protein [K11602]
- BFN03_11870: ABC transporter [K11603; EC 7.2.2.5]
- BFN03_06165: BioY protein [K03523]
- BFN03_06155: cobalt ABC transporter [K16783]
- BFN03_06160: cobalt ABC transporter ATP-binding protein [K16784; EC 7.6.2.-]
- BFN03_16875: sugar ABC transporter permease [K09690]
- BFN03_16880: ABC transporter ATP-binding protein [K09691; EC 7.5.2.14]
- BFN03_04895: cell division protein FtsX [K09811]
- BFN03_04890: cell division ATP-binding protein FtsE [K09812]
- BFN03_16630: multidrug ABC transporter ATP-binding protein [K18887]
- BFN03_16625: multidrug ABC transporter ATP-binding protein [K18888]
- BFN03_14240: thiol reductant ABC exporter subunit CydC [K16012]
- BFN03_14245: thiol reductant ABC exporter subunit CydD [K16013]
- BFN03_09115: ABC transporter ATP-binding protein [K02471]
